Lactobacillus senmaizukei DSM 21775 = NBRC 103853 (Tjmoutinho/Lactobacillus): Purine metabolism
Organism: Levilactobacillus senmaizukei DSM 21775 = NBRC 103853
39 reactions and 27 genes.
The model file names no subsystems; reactions are grouped by the subsystem or pathway that their identifiers have in BiGG, VMH, KEGG or MetaCyc, so a group may be only a fragment of its pathway.

1. ATP phosphohydrolase (protein-secreting), EC 3.6.1.15, 3.6.1.3, 3.6.1.5
   H2O + ATP => ADP + Phosphate + H+  (cytosol)
   Genes: 1423803_._3_._peg_._1232 or 1423803_._3_._peg_._949

2. Adenosine 3',5'-phosphate 5'-nucleotidohydrolase, EC 3.1.4.17, 3.1.4.53
   H2O + cAMP <=> AMP + H+  (cytosol)
   Genes: 1423803_._3_._peg_._1267

3. guanosine-3',5'-bis(diphosphate) 3'-diphosphohydrolase, EC 3.1.7.2
   H2O + Guanosine 3',5'-bis(diphosphate) => PPi + GDP  (cytosol)
   Genes: 1423803_._3_._peg_._1889

4. ATP:AMP phosphotransferase, EC 2.7.4.3
   ATP + AMP + H+ <=> 2 ADP  (cytosol)
   Genes: 1423803_._3_._peg_._873

5. rxn04457
   5-Hydroxy-2-oxo-4-ureido-2,5-dihydro-1H-imidazole-5-carboxylate => CO2 + (R)-Allantoin  (cytosol)

6. ATP:deoxyguanosine 5'-phosphotransferase, EC 2.7.1.113
   ATP + Deoxyguanosine <=> ADP + H+ + dGMP  (cytosol)
   Genes: ((1423803_._3_._peg_._272 or 1423803_._3_._peg_._906) and (1423803_._3_._peg_._272 or 1423803_._3_._peg_._906)) or (1423803_._3_._peg_._272 or 1423803_._3_._peg_._906)

7. ATP:(d)GMP phosphotransferase, EC 2.7.4.12, 2.7.4.8
   ATP + H+ + dGMP <=> ADP + dGDP  (cytosol)
   Genes: 1423803_._3_._peg_._637 or 1423803_._3_._peg_._637

8. ATP:dGDP phosphotransferase, EC 2.7.4.6
   ATP + dGDP <=> ADP + dGTP  (cytosol)
   Genes: 1423803_._3_._peg_._1552

9. Adenosine ribohydrolase, EC 3.2.2.1, 3.2.2.7, 3.2.2.8
   H2O + Adenosine <=> D-Ribose + Adenine  (cytosol)
   Genes: 1423803_._3_._peg_._199

10. Xanthosine ribohydrolase, EC 3.2.2.1, 3.2.2.8
   H2O + Xanthosine <=> D-Ribose + XAN  (cytosol)
   Genes: 1423803_._3_._peg_._199

11. Inosine ribohydrolase, EC 3.2.2.1, 3.2.2.2, 3.2.2.8
   H2O + Inosine <=> D-Ribose + HYXN  (cytosol)
   Genes: 1423803_._3_._peg_._199

12. Guanosine ribohydrolase, EC 3.2.2.1, 3.2.2.8
   H2O + Guanosine <=> D-Ribose + Guanine  (cytosol)
   Genes: 1423803_._3_._peg_._199

13. GMP:diphosphate 5-phospho-alpha-D-ribosyltransferase, EC 2.4.2.22, 2.4.2.7, 2.4.2.8
   PRPP + Guanine => PPi + H+ + GMP  (cytosol)
   Genes: 1423803_._3_._peg_._966

14. inosine-5'-phosphate:NADP+ oxidoreductase (aminating), EC 1.6.6.8, 1.7.1.7
   NADPH + 2 H+ + GMP => NADP + NH3 + IMP  (cytosol)
   Genes: 1423803_._3_._peg_._1321

15. IMP:L-aspartate ligase (GDP-forming), EC 6.3.4.4
   GTP + L-Aspartate + IMP => Phosphate + GDP + 2 H+ + Adenylosuccinate  (cytosol)
   Genes: 1423803_._3_._peg_._1320

16. N6-(1,2-dicarboxyethyl)AMP AMP-lyase (fumarate-forming), EC 4.3.2.2
   Adenylosuccinate <=> AMP + Fumarate  (cytosol)
   Genes: 1423803_._3_._peg_._1319 or 1423803_._3_._peg_._1319

17. 1-(5'-Phosphoribosyl)-5-amino-4-(N-succinocarboxamide)-imidazole AMP-lyase, EC 4.3.2.2
   SAICAR <=> H+ + Fumarate + AICAR  (cytosol)
   Genes: 1423803_._3_._peg_._1319 or 1423803_._3_._peg_._1319

18. 10-Formyltetrahydrofolate:5'-phosphoribosyl-5-amino-4-imidazolecarboxamide formyltransferase, EC 2.1.2.3
   10-Formyltetrahydrofolate + AICAR <=> Tetrahydrofolate + FAICAR  (cytosol)
   Genes: 1423803_._3_._peg_._411 and 1423803_._3_._peg_._411

19. IMP 1,2-hydrolase (decyclizing), EC 2.1.2.3, 3.5.4.10
   H2O + IMP <=> FAICAR  (cytosol)
   Genes: 1423803_._3_._peg_._411 and 1423803_._3_._peg_._411

20. IMP:NAD+ oxidoreductase, EC 1.1.1.205
   H2O + NAD + IMP <=> NADH + H+ + XMP  (cytosol)
   Genes: 1423803_._3_._peg_._1255

21. Xanthosine-5'-phosphate:L-glutamine amido-ligase (AMP-forming), EC 6.3.5.2
   H2O + ATP + L-Glutamine + XMP => PPi + AMP + L-Glutamate + 3 H+ + GMP  (cytosol)

22. Guanosine 3',5'-cyclic phosphate 5'-nucleotidohydrolase, EC 3.1.4.17, 3.1.4.35
   H2O + cGMP <=> H+ + GMP  (cytosol)
   Genes: 1423803_._3_._peg_._1267

23. ATP:GMP phosphotransferase, EC 2.7.4.8
   ATP + H+ + GMP <=> ADP + GDP  (cytosol)
   Genes: 1423803_._3_._peg_._637 or 1423803_._3_._peg_._637

24. Xanthosine-5'-phosphate:ammonia ligase (AMP-forming), EC 6.3.4.1, 6.3.5.2
   ATP + NH3 + XMP => PPi + AMP + 3 H+ + GMP  (cytosol)

25. IMP:diphosphate phospho-D-ribosyltransferase, EC 2.4.2.8
   PRPP + HYXN => PPi + H+ + IMP  (cytosol)
   Genes: 1423803_._3_._peg_._966

26. XMP:pyrophosphate phosphoribosyltransferase, EC 2.4.2.22, 2.4.2.8
   PRPP + XAN => PPi + H+ + XMP  (cytosol)
   Genes: 1423803_._3_._peg_._966 or 1423803_._3_._peg_._846

27. AMP:diphosphate phospho-D-ribosyltransferase, EC 2.4.2.7, 2.4.2.8
   PRPP + Adenine => PPi + AMP + H+  (cytosol)
   Genes: 1423803_._3_._peg_._1557

28. ATP:GDP phosphotransferase, EC 2.7.4.6
   ATP + GDP <=> ADP + GTP  (cytosol)
   Genes: 1423803_._3_._peg_._1552

29. ATP:IDP phosphotransferase, EC 2.7.4.6
   ATP + IDP <=> ADP + ITP  (cytosol)
   Genes: 1423803_._3_._peg_._1552

30. ADPribose ribophosphohydrolase, EC 3.6.1.-, 3.6.1.13, 3.6.1.21
   H2O + ADPribose => AMP + 2 H+ + ribose-5-phosphate  (cytosol)
   Genes: 1423803_._3_._peg_._1617

31. ATP:deoxyadenosine 5'-phosphotransferase, EC 2.7.1.76
   ATP + Deoxyadenosine <=> ADP + H+ + dAMP  (cytosol)
   Genes: (1423803_._3_._peg_._272 or 1423803_._3_._peg_._906) and (1423803_._3_._peg_._272 or 1423803_._3_._peg_._906)

32. ATP:dAMP phosphotransferase, EC 2.7.4.11, 2.7.4.3
   ATP + H+ + dAMP <=> ADP + dADP  (cytosol)
   Genes: 1423803_._3_._peg_._873

33. ATP:dADP phosphotransferase, EC 2.7.4.6
   ATP + dADP <=> ADP + dATP  (cytosol)
   Genes: 1423803_._3_._peg_._1552

34. 2'-Deoxyadenosine 5'-diphosphate:oxidized-thioredoxin 2'-oxidoreductase, EC 1.17.4.1
   ADP + trdrd => H2O + dADP + trdox  (cytosol)
   Genes: 1423803_._3_._peg_._1993 and 1423803_._3_._peg_._1994 and 1423803_._3_._peg_._544

35. ATP:GTP 3'-diphosphotransferase, EC 2.7.6.5
   ATP + GTP <=> AMP + 2 H+ + Guanosine 5'-triphosphate,3'-diphosphate  (cytosol)
   Genes: 1423803_._3_._peg_._1889 or (1423803_._3_._peg_._227 or 1423803_._3_._peg_._312)

36. 2',3'-Cyclic AMP 3'-nucleotidohydrolase, EC 3.1.4.16
   H2O + 2',3'-Cyclic AMP => H+ + 3'-AMP  (cytosol)
   Genes: 1423803_._3_._peg_._1084 or 1423803_._3_._peg_._782

37. 2',3'-Cyclic GMP 3'-nucleotidohydrolase, EC 3.1.4.16
   H2O + 2',3'-Cyclic GMP => H+ + Gp  (cytosol)
   Genes: 1423803_._3_._peg_._1084 or 1423803_._3_._peg_._782

38. ATP:adenosine 5'-phosphotransferase, EC 2.7.1.20, 2.7.1.74
   ATP + Adenosine <=> ADP + AMP + H+  (cytosol)
   Genes: 1423803_._3_._peg_._737

39. 2'-Deoxyguanosine 5'-diphosphate:oxidized-thioredoxin 2'-oxidoreductase, EC 1.17.4.1
   GDP + trdrd => H2O + dGDP + trdox  (cytosol)
   Genes: 1423803_._3_._peg_._1993 and 1423803_._3_._peg_._1994 and 1423803_._3_._peg_._544

Genes: 1423803_._3_._peg_._966, 1423803_._3_._peg_._1232, 1423803_._3_._peg_._949, 1423803_._3_._peg_._1319, 1423803_._3_._peg_._1267, 1423803_._3_._peg_._1889, 1423803_._3_._peg_._1321, 1423803_._3_._peg_._873, 1423803_._3_._peg_._272, 1423803_._3_._peg_._906, 1423803_._3_._peg_._199, 1423803_._3_._peg_._1557, 1423803_._3_._peg_._1552, 1423803_._3_._peg_._1320, 1423803_._3_._peg_._637, 1423803_._3_._peg_._846, 1423803_._3_._peg_._411, 1423803_._3_._peg_._1617, 1423803_._3_._peg_._1993, 1423803_._3_._peg_._1994, 1423803_._3_._peg_._544, 1423803_._3_._peg_._227, 1423803_._3_._peg_._312, 1423803_._3_._peg_._1084, 1423803_._3_._peg_._782, 1423803_._3_._peg_._1255, 1423803_._3_._peg_._737